Flagellar assembly - Devosia sp. D6-9
KEGG pathway devd02040
Organism: Devosia sp. D6-9 (Prokaryotes > Bacteria > Alphaproteobacteria > Devosia)
The steps and any description are KEGG's general ones. This genome's genes are matched to them by orthology.
Only part of this genome's gene assignments is listed here.
Class: Cellular Processes > Cell motility

[Genes]
  flgB (GHV40_08365): flagellar basal-body rod protein FlgB [K02387]
  flgC (GHV40_08370): flagellar basal-body rod protein FlgC [K02388]
  flgF (GHV40_08315): flagellar basal-body rod protein FlgF [K02391]
  flgG (GHV40_08310): flagellar basal-body rod protein FlgG [K02392]
  flgH (GHV40_08300): flagellar L-ring protein FlgH [K02393]
  flgI (GHV40_08260): flagellar P-ring protein FlgI [K02394]
  flgK (GHV40_08220): flagellar hook-associated protein 1 [K02396]
  flhA (GHV40_04700): flagellar biosynthesis protein FlhA [K02400]
  flhB (GHV40_08390): flagellar biosynthesis protein FlhB [K02401]
  fliE (GHV40_08375): flagellar hook-basal body complex protein FliE [K02408]
  fliF (GHV40_04725): flagellar M-ring protein FliF [K02409]
  fliG (GHV40_04720): flagellar motor switch protein FliG [K02410]
  fliI (GHV40_04670): flagellum-specific ATP synthase [K02412; EC 7.4.2.8]
  fliJ (GHV40_04675): flagellar protein FliJ [K02413]
  fliL (GHV40_08320): flagellar protein FliL [K02415]
  fliM (GHV40_08325): flagellar motor switch protein FliM [K02416]
  GHV40_09315: flagellar motor switch protein FliN [K02417]
  fliP (GHV40_08355): flagellar biosynthesis protein FliP [K02419]
  GHV40_08380: flagellar biosynthetic protein FliQ [K02420]
  fliR (GHV40_08385): flagellar biosynthesis protein FliR [K02421]
  motA (GHV40_04475): flagellar motor stator protein MotA [K02556]
  rpoD (GHV40_06800): RNA polymerase primary sigma factor [K03086]
  rpoN (GHV40_21025): RNA polymerase sigma-54 factor [K03092]
